One subsystem of Path2Models BMID000000142238, a genome-scale metabolic model of Chlamydia psittaci 08DC60: 2 reactions and 2 genes.
The model assigns no subsystems; reactions are grouped by the KEGG pathway of their KEGG reaction, so a group may be only a fragment of its pathway. Arrows are two-way because the pipeline did not curate directions.

reaction | equation | compartment | EC | gene rule | PMID
ATP:L-aspartate 4-phosphotransferase | ATP + L-aspartate(1-) <-> 4-phosphonato-L-aspartic acid(2-) + ADP | intracellular | 2.7.2.4 | CPS0D_0770 | -
L-Aspartate-4-semialdehyde:NADP+ oxidoreductase (phosphorylating) | H(+) + 4-phosphonato-L-aspartic acid(2-) + NADPH <-> L-aspartate 4-semialdehyde + NADP(+) + phosphate | intracellular | 1.2.1.11 | CPS0D_0771 | -

Subsystem: Cysteine and methionine metabolism